2702.469 (emmamglass/bacterialvaginosis_interactions): Pentose phosphate pathway
Organism: Gardnerella vaginalis
13 reactions and 16 genes.
The model file names no subsystems; reactions are grouped by the subsystem or pathway that their identifiers have in BiGG, VMH, KEGG or MetaCyc, so a group may be only a fragment of its pathway.
The model names genes by KEGG entries, such as mbj:KQ51_01759. These are probably homologs, not this organism's own genes.

reaction | equation | compartment | EC | gene rule | PMID
rxn33469_c: Ribokinase | D-Ribose + ATP ⇌ ribose-5-phosphate + ADP + H+ | cytosol | 2.7.1.15 | mbj:KQ51_01759 or gvh:HMPREF9231_0377 or gvg:HMPREF0421_20202 | -
rxn38273_c: 5-phosphoribose pyrophosphorylase | ATP + ribose-5-phosphate ⇌ AMP + H+ + PRPP | cytosol | 2.7.6.1 | gvh:HMPREF9231_0378 or gvh:HMPREF9231_0708 | -
rxn38284_c: 5-phosphoribose isomerase | ribose-5-phosphate ⇌ D-Ribulose5-phosphate | cytosol | 5.3.1.6 | gvh:HMPREF9231_1170 | -
rxn38009_c: Phosphogluconate Dehydrogenase (Decarboxylating) | 6-Phospho-D-gluconate + NADP ⇌ D-Ribulose5-phosphate + NADPH + CO2 | cytosol | 1.1.1.351, 1.1.1.44 | gvg:HMPREF0421_21329 or snu:SPNA45_01674 | -
rxn28146_c: Erythrose-4-Phosphate Epimerase | D-Ribulose5-phosphate ⇌ D-Xylulose5-phosphate | cytosol | 5.1.3.1 | gvh:HMPREF9231_0758 | -
rxn34273_c: Transketolase | D-Xylulose5-phosphate + alpha-D-Ribose 5-phosphate ⇌ Sedoheptulose7-phosphate + Glyceraldehyde3-phosphate | cytosol | 2.2.1.1 | gva:HMPREF0424_0902 or apv:Apar_0129 | -
rxn27536_c: D-Fructose 6-phosphate:D-glyceraldehyde-3-phosphate glycolaldehyde transferase | D-Xylulose5-phosphate + D-Erythrose4-phosphate ⇌ Glyceraldehyde3-phosphate + 6-O-phosphonato-beta-D-fructofuranose | cytosol | 2.2.1.1 | gva:HMPREF0424_0902 or apv:Apar_0129 | -
rxn29919_c: TRANSALDOL-RXN | Glyceraldehyde3-phosphate + Sedoheptulose7-phosphate ⇌ D-Erythrose4-phosphate + 6-O-phosphonato-beta-D-fructofuranose | cytosol | 2.2.1.2 | - | -
rxn01187_c: D-Xylulose 5-Phosphate D-Glyceraldehyde-3-Phosphate-Lyase (Adding Phosphate; Acetyl-Phosphate-Forming) | Phosphate + D-Xylulose5-phosphate → H2O + Glyceraldehyde3-phosphate + Acetylphosphate | cytosol | 4.1.2.22, 4.1.2.9 | gvg:HMPREF0421_20576 | -
rxn01987_c: Deoxyribokinase | deoxyribose-5-phosphate + ADP + H+ ⇌ Thyminose + ATP | cytosol | 2.7.1.15 | mbj:KQ51_01759 or gvh:HMPREF9231_0377 or gvg:HMPREF0421_20202 | -
rxn38115_c: 6-phosphoglucose dehydrogenase | NADP + beta-D-Glucose 6-phosphate ⇌ NADPH + H+ + 6-phospho-D-glucono-1-5-lactone | cytosol | 1.1.1.49 | gvg:HMPREF0421_21326 | -
rxn19018_c: 6-Phosphogluconolactonase | 6-phospho-D-glucono-1-5-lactone + H2O ⇌ H+ + 6-Phospho-D-gluconate | cytosol | 3.1.1.31 | gvg:HMPREF0421_21328 | -
rxn34262_c: Phosphoglucomutase | Ribose 1-phosphate ⇌ alpha-D-Ribose 5-phosphate | cytosol | 5.4.2.2, 5.4.2.7 | stur:STURON_00823 or gva:HMPREF0424_0298 | -

Genes: mbj:KQ51_01759, gvh:HMPREF9231_0377, gvg:HMPREF0421_20202, gvh:HMPREF9231_0378, gvh:HMPREF9231_0708, gvg:HMPREF0421_21329, snu:SPNA45_01674, gvh:HMPREF9231_1170, gvg:HMPREF0421_21328, gvg:HMPREF0421_21326, stur:STURON_00823, gva:HMPREF0424_0298, gvh:HMPREF9231_0758, gva:HMPREF0424_0902, apv:Apar_0129, gvg:HMPREF0421_20576